# Sulfur Metabolism (Butanesulfonate) (PW451368)

Organism: Escherichia coli (strain ATCC 55124 / KO11)
Category: Metabolic
Propagated by homology from PW000923

## Summary
The sulfur metabolism pathway starts in three possible ways. The first is the uptake of sulfate through an active transport reaction via a sulfate transport system containing an ATP-binding protein which hydrolyses ATP. Sulfate is converted by the sulfate adenylyltransferase enzymatic complex to adenosine phosphosulfate through the addition of adenine from a molecule of ATP, along with one phosphate group. Adenosine phosphosulfate is further converted to phoaphoadenosine phosphosulfate through an ATP hydrolysis and dehydrogenation reaction by the adenylyl-sulfate kinase. Phoaphoadenosine phosphosulfate is finally dehydrogenated and converted to sulfite by phosphoadenosine phosphosulfate reductase. This reaction requires magnesium, and adenosine 3',5'-diphosphate is the bi-product. A thioredoxin is also oxidized. Sulfite can also be produced from the dehydrogenation of cyanide along with the conversion of thiosulfate to thiocyanate by the thiosulfate sulfurtransferase enzymatic complex. Sulfite next undergoes a series of reactions that lead to the production of pyruvic acid, which is a precursor for pathways such as gluconeogenesis. The first reaction in this series is the conversion of sulfite to hydrogen sulfide through hygrogenation and the deoxygenation of sulfite to form a water molecule. The reaction is catalyzed by the sulfite reductase [NADPH] flavoprotein alpha and beta components. Siroheme, 4Fe-4S, flavin mononucleotide, and FAD function as cofactors or prosthetic groups. Hydrogen sulfide next undergoes dehydrogenation in a reversible reaction to form L-Cysteine and acetic acid, via the cysteine synthase complex and the coenzyme pyridoxal 5'-phosphate. L-Cysteine is dehydrogenated and converted to 2-aminoacrylic acid (a bronsted acid) and hydrogen sulfide(which may be reused) by a larger enzymatic complex composed of cysteine synthase A/B, protein malY, cystathionine-β-lyase, and tryptophanase, along with the coenzyme pyridoxal 5'-phosphate. 2-aminoacrylic acid isomerizes to 2-iminopropanoate, which along with a water molecule and a hydrogen ion is lastly converted to pyruvic acid and ammonium in a spontaneous fashion. The second possible initial starting point for sulfur metabolism is the import of taurine(an alternate sulfur source) into the cytoplasm via the taurine ABC transporter complex. Taurine, oxoglutaric acid, and oxygen are converted to sulfite by the alpha-ketoglutarate-dependent taurine dioxygenase. Carbon dioxide, succinic acid, and aminoacetaldehyde are bi-products of this reaction. Sulfite next enters pyruvic acid synthesis as already described. The third variant of sulfur metabolism starts with the import of an alkyl sulfate, in this case 1-butanesulfonate, into the cytoplasm via an aliphatic sulfonate ABC transporter complex which hydrolyses ATP. 1-butanesulfonate is dehydrogenated and along with oxygen is converted to sulfite and betaine aldehyde by the FMNH2-dependent alkanesulfonate monooxygenase enzyme. Water and flavin mononucleotide(which is used in a subsequent reaction as a prosthetic group) are also produced. Sulfite is next converted to pyruvic acid by the process already described.